Cardiolipin Biosynthesis CL(10:0/14:0/20:0/i-20:0) (SMP0177572, PW179264)

Organism: Homo sapiens
Category: Metabolite Pathway / Metabolic

Description:
Cardiolipin (CL) is an important component of the inner mitochondrial membrane where it constitutes about 20% of the total lipid composition. It is essential for the optimal function of numerous enzymes that are involved in mitochondrial energy metabolism (Wikipedia). Cardiolipin biosynthesis occurs mainly in the mitochondria, but there also exists an alternative synthesis route for CDP-diacylglycerol that takes place in the endoplasmic reticulum. This second route may supplement this pathway. All membrane-localized enzymes are coloured dark green in the image. First, dihydroxyacetone phosphate (or glycerone phosphate) from glycolysis is used by the cytosolic enzyme glycerol-3-phosphate dehydrogenase [NAD(+)] to synthesize sn-glycerol 3-phosphate. Second, the mitochondrial outer membrane enzyme glycerol-3-phosphate acyltransferase esterifies an acyl-group to the sn-1 position of sn-glycerol 3-phosphate to form 1-acyl-sn-glycerol 3-phosphate (lysophosphatidic acid or LPA). Third, the enzyme 1-acyl-sn-glycerol-3-phosphate acyltransferase converts LPA into phosphatidic acid (PA or 1,2-diacyl-sn-glycerol 3-phosphate) by esterifying an acyl-group to the sn-2 position of the glycerol backbone. PA is then transferred to the inner mitochondrial membrane to continue cardiolipin synthesis. Fourth, magnesium-dependent phosphatidate cytidylyltransferase catalyzes the conversion of PA into CDP-diacylglycerol. Fifth, CDP-diacylglycerol--glycerol-3-phosphate 3-phosphatidyltransferase synthesizes phosphatidylglycerophosphate (PGP). Sixth, phosphatidylglycerophosphatase and protein-tyrosine phosphatase dephosphorylates PGP to form phosphatidylglycerol (PG). Last, cardiolipin synthase catalyzes the synthesis of cardiolipin by transferring a phosphatidyl group from a second CDP-diacylglycerol to PG. It requires a divalent metal cation cofactor.

References:
PMID 16678169, PMID 21173190, PMID 22409430, PMID 18238778, PMID 16460752, PMID 24549054, PMID 7772607, PMID 14702039, PMID 17974005